Published model iAbaylyiV4: superpathway of 4-aminobutanoate degradation
Organism: Acinetobacter baylyi ADP1
1 reaction and 1 gene.
The model file names no subsystems; reactions are grouped by the subsystem or pathway that their identifiers have in BiGG, VMH, KEGG or MetaCyc, so a group may be only a fragment of its pathway.

1. 4-aminobutyrate aminotransferase (GABATRANSAM-RXN)
   2-oxoglutarate + 4-aminobutyrate <=> l-glutamate + succinate semialdehyde  (cytosol)
   Genes: gabT